One subsystem of AGORA2 Blautia nov ERR2221269, a genome-scale metabolic model of Blautia nov ERR2221269, version 2.01: 4 reactions and 7 genes.

1. Acetoacetyl Coenzyme A:Acetate Coa-Transferase, EC 6.2.1.16
   Acetoacetate + ATP + CoA → Acetoacetyl-CoA + AMP + Diphosphate  (cytosol)
   Genes: unknown gene and (ERR2221269.contigs.RAST.CDS.463 or ERR2221269.contigs.RAST.CDS.3520 or ERR2221269.contigs.RAST.CDS.1109)

2. 2-Oxobutanoate formate lyase, EC 2.3.1.54
   2-Oxobutanoate + CoA → Formate + Propanoyl-CoA  (cytosol)
   Genes: ERR2221269.contigs.RAST.CDS.903 or ERR2221269.contigs.RAST.CDS.883

3. Phosphate acetyltransferase, EC 2.3.1.8
   phosphate + Propanoyl-CoA → CoA + Propanoyl phosphate  (cytosol)
   Genes: ERR2221269.contigs.RAST.CDS.3611

4. Propionate kinase, EC 2.7.2.1
   ADP + Propanoyl phosphate ⇌ ATP + Propionate  (cytosol)
   Genes: ERR2221269.contigs.RAST.CDS.3612

Genes: ERR2221269.contigs.RAST.CDS.463, ERR2221269.contigs.RAST.CDS.3520, ERR2221269.contigs.RAST.CDS.1109, ERR2221269.contigs.RAST.CDS.903, ERR2221269.contigs.RAST.CDS.883, ERR2221269.contigs.RAST.CDS.3612, ERR2221269.contigs.RAST.CDS.3611

Subsystem: Propanoate metabolism